KBase model GCF_000226565.1: Streptomycin biosynthesis
Organism: Brumicola nitratireducens FR1064
6 reactions and 10 genes.
The model file names no subsystems; reactions are grouped by the subsystem or pathway that their identifiers have in BiGG, VMH, KEGG or MetaCyc, so a group may be only a fragment of its pathway.

1. dTTP:alpha-D-glucose-1-phosphate thymidylyltransferase, EC 2.7.7.24
   Glucose-1-phosphate + TTP ⇌ PPi + dTDPglucose  (cytosol)
   Genes: GNIT_RS14670 and GNIT_RS12070
   KEGG R02328

2. dTDPglucose 4,6-hydro-lyase, EC 4.2.1.46
   dTDPglucose → H2O + dTDP-4-oxo-6-deoxy-D-glucose  (cytosol)
   Genes: GNIT_RS12010 and GNIT_RS12055 and GNIT_RS14655
   KEGG R06513

3. dTDP-4-dehydro-6-deoxy-D-glucose 3,5-epimerase, EC 5.1.3.13
   dTDP-4-oxo-6-deoxy-D-glucose ⇌ dTDP-4-oxo-L-rhamnose  (cytosol)
   Genes: GNIT_RS14665
   KEGG R06514

4. dTDP-6-deoxy-L-mannose:NADP+ 4-oxidoreductase, EC 1.1.1.133
   NADP + dTDP-rhamnose ⇌ NADPH + H+ + dTDP-4-oxo-L-rhamnose  (cytosol)
   Genes: GNIT_RS12060 and GNIT_RS14660
   KEGG R02777

5. 1D-myo-Inositol 3-phosphate phosphohydrolase, EC 3.1.3.25
   H2O + Inositol 3-phosphate → Phosphate + L-Inositol  (cytosol)
   Genes: GNIT_RS04815
   KEGG R01187

6. ATP:D-glucose 6-phosphotransferase, EC 2.7.1.1, 2.7.1.2
   ATP + D-Glucose ⇌ ADP + H+ + D-glucose-6-phosphate  (cytosol)
   Genes: GNIT_RS10040
   KEGG R00299

Genes: GNIT_RS14665, GNIT_RS12010, GNIT_RS12055, GNIT_RS14655, GNIT_RS14670, GNIT_RS12070, GNIT_RS04815, GNIT_RS10040, GNIT_RS12060, GNIT_RS14660